Pathway: Bacterial chemotaxis - Vibrio sp. STUT-A11
KEGG pathway vib02030
Organism: Vibrio sp. STUT-A11 (Prokaryotes > Bacteria > other Gammaproteobacteria > Vibrio)
Derived from the reference map by orthology, which does not show that the pathway is active here.
Only part of this genome's gene assignments is listed here.
Class: Cellular Processes > Cell motility

## Interactions and regulation (reference wiring, genes placed by orthology)
- cheR activates and inhibits VspSTUT11_42360 [mcp]/VspSTUT11_44760 [mcp] by methylation.
- cheB activates and inhibits VspSTUT11_42360 [mcp]/VspSTUT11_44760 [mcp] by demethylation.
- VspSTUT11_07230 [fliM] acts indirectly on motB.
- Maltose activates malE.

## Genes
- cheR (VspSTUT11_22350): chemotaxis protein methyltransferase CheR [K00575; EC 2.1.1.80]
- VspSTUT11_07230: flagellar motor switch protein FliM [K02416]
- motB (VspSTUT11_23070): chemotaxis protein MotB [K02557]
- VspSTUT11_42360: methyl-accepting chemotaxis protein [K03406]
- VspSTUT11_44760: chemotaxis protein [K03406]
- cheB (VspSTUT11_07370): two-component system, chemotaxis family, protein-glutamate methylesterase/glutaminase [K03412; EC 3.1.1.61, 3.5.1.44]
- cheZ (VspSTUT11_07350): chemotaxis protein CheZ [K03414]
- malE (VspSTUT11_31740): maltose/maltodextrin transport system substrate-binding protein [K10108]
